SRR9222121.asm1 (Gibbons-Lab/2021_microbiome_course_data): Fatty Acid Metabolism
Organism: an organism or community that the file does not name
43 reactions and 7 genes.
The model file names no subsystems; reactions are grouped by the subsystem or pathway that their identifiers have in BiGG, VMH, KEGG or MetaCyc, so a group may be only a fragment of its pathway.

1. 3R 3 Hydroxypentanoyl CoA reductase (3HPTNCOAR)
   3-Hydroxypentoyl-CoA + NADP+ -> 3 Oxopentanoyl CoA + H+ + NADPH  (cytosol)

2. 3 Oxopentanoyl CoA thiolase (KAT33)
   3 Oxopentanoyl CoA + CoA -> Acetyl-CoA + Propanoyl-CoA  (cytosol)

3. Fatty acid synthase  n C80   lumped reaction (FAS80_L), EC 2.3.1.85
   Acetyl-CoA + 8 H+ + 3 Malonyl CoA + 6 NADPH -> 3 CO2 + 4 CoA + 2 H2O + 6 NADP+ + Octanoate (n-C8:0)  (cytosol)
   Genes: k141_509_5 and k141_762_44

4. Fatty acid synthase  n C100 (FAS100), EC 2.3.1.85
   3 H+ + Malonyl CoA + 2 NADPH + Octanoate (n-C8:0) -> CO2 + CoA + Decanoate (n-C10:0) + H2O + 2 NADP+  (cytosol)
   Genes: k141_509_5 and k141_762_44

5. Fatty acid synthase  n C120 (FAS120), EC 2.3.1.85
   Decanoate (n-C10:0) + 3 H+ + Malonyl CoA + 2 NADPH -> CO2 + CoA + Dodecanoate (n-C12:0) + H2O + 2 NADP+  (cytosol)
   Genes: k141_509_5 and k141_762_44

6. Fatty acid synthase  n C140 (FAS140), EC 2.3.1.85
   Dodecanoate (n-C12:0) + 3 H+ + Malonyl CoA + 2 NADPH -> CO2 + CoA + H2O + 2 NADP+ + Tetradecanoate (n-C14:0)  (cytosol)
   Genes: k141_1445_6 or (k141_509_5 and k141_762_44)

7. Fatty acid oxidation (tetradecanoate) (FAO1)
   ATP + 7 CoA + 6 FAD + 6 H2O + 6 NAD+ + Tetradecanoate (n-C14:0) -> 7 Acetyl-CoA + AMP + 6 FADH2 + 6 H+ + 6 NADH + Diphosphate  (cytosol)

8. Fatty acid synthase  n C160 (FAS160), EC 2.3.1.85
   3 H+ + Malonyl CoA + 2 NADPH + Tetradecanoate (n-C14:0) -> CO2 + CoA + H2O + Hexadecanoate (n-C16:0) + 2 NADP+  (cytosol)
   Genes: k141_509_5 and k141_762_44

9. Fatty acid oxidation (n-C16:0) (FAO2)
   ATP + 8 CoA + 7 FAD + 7 H2O + Hexadecanoate (n-C16:0) + 7 NAD+ -> 8 Acetyl-CoA + AMP + 7 FADH2 + 7 H+ + 7 NADH + Diphosphate  (cytosol)

10. Fatty acid synthase  n C180 (FAS180), EC 2.3.1.85
   3 H+ + Hexadecanoate (n-C16:0) + Malonyl CoA + 2 NADPH -> CO2 + CoA + H2O + 2 NADP+ + Octadecanoate (n-C18:0)  (cytosol)
   Genes: k141_509_5 and k141_762_44

11. Fatty acid oxidation (octadecanoate) (FAO3)
   ATP + 9 CoA + 8 FAD + 8 H2O + 8 NAD+ + Octadecanoate (n-C18:0) -> 9 Acetyl-CoA + AMP + 8 FADH2 + 8 H+ + 8 NADH + Diphosphate  (cytosol)

12. Fatty acid synthase  n C181 (FAS181)
   4 H+ + Hexadecanoate (n-C16:0) + Malonyl CoA + 3 NADPH + O2 -> CO2 + CoA + 3 H2O + 3 NADP+ + Octadecenoate (n-C18:1)  (cytosol)
   Genes: k141_509_5 and k141_762_44

13. Fatty acid synthase  n C161 (FAS161)
   4 H+ + Malonyl CoA + 3 NADPH + O2 + Tetradecanoate (n-C14:0) -> CO2 + CoA + 3 H2O + Hexadecenoate (n-C16:1) + 3 NADP+  (cytosol)
   Genes: k141_509_5 and k141_762_44

14. FAO11
   ATP + 8 CoA + 6 FAD + 7 H2O + Hexadecenoate (n-C16:1) + 7 NAD+ -> 8 Acetyl-CoA + AMP + 6 FADH2 + 7 H+ + 7 NADH + Diphosphate  (cytosol)

15. Long-Chain-Fatty-Acid Coenzyme A Ligase (HMR_0188)
   ATP + CoA + Dodecanoate (n-C12:0) -> AMP + Dodecanoyl-CoA (n-C12:0CoA) + Diphosphate  (cytosol)
   Genes: k141_1239_1 or k141_850_1 or k141_889_1 or k141_902_36

16. Linoleoyl-CoA hydrolase (18:2(9Z,12Z)) (FACOAE1829Z12Z), EC 3.1.2.2
   H2O + Linoleic coenzyme A -> CoA + H+ + Linoleic acid (all cis C18:2) n-6  (cytosol)

17. Fatty acid  CoA ligase  tetradecenoate (FACOAL141), EC 6.2.1.3
   ATP + CoA + Tetradecenoate (n-C14:1) -> AMP + Diphosphate + Tetradecenoyl-CoA (n-C14:1CoA)  (cytosol)
   Genes: k141_1239_1 or k141_850_1 or k141_889_1 or k141_902_36

18. Fatty acid  CoA ligase  hexanoate (FACOAL60i)
   ATP + CoA + Hexanoate (n-C6:0) -> AMP + Hexanoyl-CoA (n-C6:0CoA) + Diphosphate  (cytosol)
   Genes: k141_1239_1

19. Fatty acid  CoA ligase  heptanoate transport via vectoral Co A coupling (FACOAL70t2pp)
   ATP [cytosol] + CoA [cytosol] + H+ [periplasm] + Heptanoate [periplasm] -> AMP [cytosol] + H+ [cytosol] + Heptanoyl-COA [cytosol] + Diphosphate [cytosol]
   Genes: k141_1239_1

20. Acyl CoA dehydrogenase  heptanoyl CoA (ACOAD10f)
   FAD + Heptanoyl-COA + 2 H+ <-> FADH2 + Hep 2 enoyl CoA  (cytosol)

21. Fatty acid CoA thioesterase  heptanoate (FACOAE70)
   H2O + Heptanoyl-COA -> CoA + H+ + Heptanoate  (cytosol)

22. Acyl-CoA synthetase (7:0) (FACOAL_70_c)
   ATP + CoA + Heptanoate -> AMP + Heptanoyl-COA + Diphosphate  (cytosol)
   Genes: k141_1239_1 or k141_889_1

23. Fatty acid  CoA ligase  nonanoic acid transport via vectoral Co A coupling (FACOAL90t2pp)
   ATP [cytosol] + CoA [cytosol] + H+ [periplasm] + Nonanoate [periplasm] -> AMP [cytosol] + H+ [cytosol] + Nonanoyl CoA [cytosol] + Diphosphate [cytosol]
   Genes: k141_1239_1

24. Acyl CoA dehydrogenase  nonanoyl CoA (ACOAD11f)
   FAD + Nonanoyl CoA <-> FADH2 + Nona 2 enoyl CoA + 2 H+  (cytosol)

25. Fatty acid CoA thioesterase  nonanoate (FACOAE90)
   H2O + Nonanoyl CoA -> CoA + H+ + Nonanoate  (cytosol)

26. Fatty acid  CoA ligase  nonanoic acid (FACOAL90i)
   ATP + CoA + Nonanoate -> AMP + Nonanoyl CoA + Diphosphate  (cytosol)
   Genes: k141_1239_1

27. Fatty acid  CoA ligase  Phenyl decanoate transport via vectoral Co A coupling (FACOALP100t2pp)
   ATP [cytosol] + CoA [cytosol] + H+ [periplasm] + 10 Phenyldecanoic acid [periplasm] -> AMP [cytosol] + H+ [cytosol] + Phenyl Decanoyl CoA Phe C100CoA [cytosol] + Diphosphate [cytosol]
   Genes: k141_1239_1

28. Acyl CoA dehydrogenase  Phenyldecanoyl CoA (ACOAD12f)
   FAD + Phenyl Decanoyl CoA Phe C100CoA + 2 H+ <-> FADH2 + Phenyl deca 2 enoyl CoA  (cytosol)

29. Fatty acid  CoA ligase  Phenyl pentanoate transport via vectoral Co A coupling (FACOALP50t2pp)
   ATP [cytosol] + CoA [cytosol] + H+ [periplasm] + 5 phenylvaleric acid [periplasm] -> AMP [cytosol] + H+ [cytosol] + Diphosphate [cytosol] + Phenyl Pentanoyl CoA Phe C50CoA [cytosol]
   Genes: k141_1239_1

30. Acyl CoA dehydrogenase  Phenylpentanoyl CoA (ACOAD17f)
   FAD + Phenyl Pentanoyl CoA Phe C50CoA + 2 H+ <-> FADH2 + Phenyl pent 2 enoyl CoA  (cytosol)

31. Fatty acid  CoA ligase  Phenyl hexanoate transport via vectoral Co A coupling (FACOALP60t2pp)
   ATP [cytosol] + CoA [cytosol] + H+ [periplasm] + 6 Phenylhexanoic acid [periplasm] -> AMP [cytosol] + H+ [cytosol] + Phenyl Hexanoyl CoA Phe C160CoA [cytosol] + Diphosphate [cytosol]
   Genes: k141_1239_1

32. Acyl CoA dehydrogenase  Phenylhexanoyl CoA (ACOAD16f)
   FAD + Phenyl Hexanoyl CoA Phe C160CoA + 2 H+ <-> FADH2 + Phenyl hexa 2 enoyl CoA  (cytosol)

33. Fatty acid  CoA ligase  Phenyl heptanoate transport via vectoral Co A coupling (FACOALP70t2pp)
   ATP [cytosol] + CoA [cytosol] + H+ [periplasm] + 7 Phenylheptanoic acid [periplasm] -> AMP [cytosol] + H+ [cytosol] + Phenyl Heptanoyl CoA Phe C70CoA [cytosol] + Diphosphate [cytosol]
   Genes: k141_1239_1

34. Acyl CoA dehydrogenase  Phenylheptanoyl CoA (ACOAD15f)
   FAD + Phenyl Heptanoyl CoA Phe C70CoA + 2 H+ <-> FADH2 + Phenyl hepta 2 enoyl CoA  (cytosol)

35. Fatty acid  CoA ligase  Phenyl octanoate transport via vectoral Co A coupling (FACOALP80t2pp)
   ATP [cytosol] + CoA [cytosol] + H+ [periplasm] + 8 Phenyloctanoic acid [periplasm] -> AMP [cytosol] + H+ [cytosol] + Phenyl Octanoyl CoA Phe C80CoA [cytosol] + Diphosphate [cytosol]
   Genes: k141_1239_1

36. Acyl CoA dehydrogenase  Phenyloctanoyl CoA (ACOAD14f)
   FAD + Phenyl Octanoyl CoA Phe C80CoA + 2 H+ <-> FADH2 + Phenyl octa 2 enoyl CoA  (cytosol)

37. Fatty acid  CoA ligase  Phenyl nonanoate transport via vectoral Co A coupling (FACOALP90t2pp)
   ATP [cytosol] + CoA [cytosol] + H+ [periplasm] + 9 Phenylnonanoic acid [periplasm] -> AMP [cytosol] + H+ [cytosol] + Phenyl nonanoyl CoA Phe C90CoA [cytosol] + Diphosphate [cytosol]
   Genes: k141_1239_1

38. Acyl CoA dehydrogenase  Phenylnonanoyl CoA (ACOAD13f)
   FAD + Phenyl nonanoyl CoA Phe C90CoA + 2 H+ <-> FADH2 + Phenyl nona 2 enoyl CoA  (cytosol)

39. Fatty acid  CoA ligase  6 acetylthiohexanoate transport via vectoral Co A coupling (FACOALT60t2pp)
   6 acetylthiohexanoic acid [periplasm] + ATP [cytosol] + CoA [cytosol] + H+ [periplasm] -> 6 Acetylthiohexanoyl CoA [cytosol] + AMP [cytosol] + H+ [cytosol] + Diphosphate [cytosol]
   Genes: k141_1239_1

40. Acyl CoA dehydrogenase  6 acetylthiohexanoyl CoA (ACOAD20f)
   6 Acetylthiohexanoyl CoA + FAD + 2 H+ <-> 6 acetylthiohex 2 enoyl CoA + FADH2  (cytosol)

41. Palmitoyl Coenzyme A Hydrolase (HMR_0260)
   H2O + Vaccenyl coenzyme A -> CoA + H+ + Vaccenic acid  (cytosol)

42. Fatty acid CoA thioesterase  pentanoate (FACOAE50)
   H2O + Pentanoyl-CoA -> CoA + H+ + Pentanoate  (cytosol)

43. Fatty acid  CoA ligase  pentanoate (FACOAL50i)
   ATP + CoA + Pentanoate -> AMP + Diphosphate + Pentanoyl-CoA  (cytosol)
   Genes: k141_1239_1

Genes: k141_1239_1, k141_850_1, k141_889_1, k141_902_36, k141_509_5, k141_762_44, k141_1445_6